AGORA2 Pseudomonas aeruginosa LESB58: Thiamine metabolism
Organism: Pseudomonas aeruginosa LESB58
13 reactions and 18 genes.
Reactions are grouped by the subsystem they have in other AGORA2 strains.

reaction | equation | compartment | EC | gene rule | PMID
AHMMPS: 4-amino-5-hydroxymethyl-2-methylpyrimidine synthetase | 5-amino-1-(5-phospho-D-ribosyl)imidazole + Water => 4-Amino-5-hydroxymethyl-2-methylpyrimidine + glycolaldehyde + 0.5 O2 + hydrogenphosphate | cytoplasm | - | PLES_RS27590 | -
HMPK1: hydroxymethylpyrimidine kinase (ATP) | 4-Amino-5-hydroxymethyl-2-methylpyrimidine + ATP => 4-Amino-2-methyl-5-phosphomethylpyrimidine + ADP + proton | cytoplasm | 2.7.1.49 | PLES_RS05220 | -
PMPK: phosphomethylpyrimidine kinase | 4-Amino-2-methyl-5-phosphomethylpyrimidine + ATP => 2-Methyl-4-amino-5-hydroxymethylpyrimidine diphosphate + ADP | cytoplasm | 2.7.4.7 | 557722.4.1039_18.peg | -
TMPPP: thiamine-phosphate diphosphorylase | 2-Methyl-4-amino-5-hydroxymethylpyrimidine diphosphate + 4-Methyl-5-(2-phosphoethyl)-thiazole + proton => Diphosphate + Thiamin monophosphate | cytoplasm | 2.5.1.3 | PLES_RS05215 | -
TMPK: thiamine-phosphate kinase | ATP + Thiamin monophosphate => ADP + Thiamine diphosphate | cytoplasm | 2.7.4.16 | PLES_RS04845 or WP_003454180.1 | -
TMPPP_1: Thiamine-phosphate diphosphorylase | 2-Methyl-4-amino-5-hydroxymethylpyrimidine diphosphate + 4-Methyl-5-[2-(phosphonooxy)ethyl]-1,3-thiazole-2-carboxylate + 2 proton <=> Carbon dioxide + Diphosphate + Thiamin monophosphate | cytoplasm | - | 557722.4.1038_5.peg | -
AMPMS2: 4-amino-2-methyl-5-phosphomethylpyrimidine synthetase | 5-amino-1-(5-phospho-D-ribosyl)imidazole + Water + Nicotinamide adenine dinucleotide => 4-Amino-2-methyl-5-phosphomethylpyrimidine + 2 Formate + 3 proton + Nicotinamide adenine dinucleotide - reduced | cytoplasm | - | - | -
AMPMS3: 4-amino-2-methyl-5-phosphomethylpyrimidine synthetase | 5-amino-1-(5-phospho-D-ribosyl)imidazole + S-Adenosyl-L-methionine => 4-Amino-2-methyl-5-phosphomethylpyrimidine + carbon monoxide + 5-Deoxyadenosine + Formate + 2 proton + L-methionine | cytoplasm | - | 557722.4.5506_16.peg | -
GLYO: Glycine oxidase | Glycine + O2 => Hydrogen peroxide + Iminoglycine | cytoplasm | 1.4.3.19 | 557722.4.5062.peg | -
DXYTST: Thiazole synthase | 1-deoxy-D-xylulose 5-phosphate + Iminoglycine + Thiocarboxy-[ThiS protein] <=> 2-[(2R,5Z)-2-Carboxy-4-methylthiazol-5(2H)-ylidene]ethyl phosphate + 2 Water + proton + [ThiS protein] | cytoplasm | - | 557722.4.393.peg | -
GLYO1: Glycine oxidase | Glycine + Water + O2 => glyoxylate + Hydrogen peroxide + Ammonium | cytoplasm | 1.4.3.19, 1.4.3.3 | WP_012614545.1 or PLES_RS25360 | -
THII: tRNA uracil 4-sulfurtransferase | Adenylyl-[ThiS protein] + S-sulfanylcysteine-[IscS protein] + Nicotinamide adenine dinucleotide phosphate - reduced <=> AMP + HS-[IscS protein] + Nicotinamide adenine dinucleotide phosphate + Thiocarboxy-[ThiS protein] | cytoplasm | - | 557722.4.5661_15.peg | -
THZPSN: thiazole phosphate synthesis | ATP + L-cysteine + 1-deoxy-D-xylulose 5-phosphate + L-tyrosine => 4-Hydroxy-benzyl alcohol + 4-Methyl-5-(2-phosphoethyl)-thiazole + L-alanine + AMP + Carbon dioxide + Water + proton + Diphosphate | cytoplasm | - | unknown genes and (PLES_RS23290 or PLES_RS16880 or PLES_RS10905) and unknown gene and PLES_RS01935 and PLES_RS01940 | -